AGORA 1.03 Staphylococcus cohnii hu-01: NAD metabolism
Organism: Staphylococcus cohnii hu-01
18 reactions and 19 genes.

1. L-aspartate oxidase, EC 1.4.3.16, 1.4.3.2
   L-aspartate(1-) + H2O + O2 -> Hydrogen peroxide + Ammonium + Oxaloacetate  (cytosol)
   Genes: g.213837.CDS.5417

2. L-aspartate oxidase, EC 1.5.99
   L-aspartate(1-) + Fumarate -> H+ + Iminoaspartate + Succinate  (cytosol)

3. quinolinate synthase, EC 2.5.1.72
   Dihydroxyacetone phosphate + Iminoaspartate -> 2 H2O + phosphate + quinolinate(2-)  (cytosol)
   Genes: g.213837.CDS.5688

4. Nicotinate-Nucleotide Diphosphorylase (Carboxylating), EC 2.4.2.19
   2 H+ + 5-Phospho-alpha-D-ribose 1-diphosphate + quinolinate(2-) -> CO2 + Nicotinate D-ribonucleotide + Diphosphate  (cytosol)
   Genes: g.213837.CDS.5177 or g.213837.CDS.3071

5. Nicotinate-Nucleotide Adenylyltransferase, EC 2.7.7.1, 2.7.7.18
   ATP + H+ + Nicotinate D-ribonucleotide -> Deamino-NAD+ + Diphosphate  (cytosol)
   Genes: g.213837.CDS.2672 or g.213837.CDS.2427 or g.213837.CDS.2672

6. NAD synthase (nh3), EC 6.3.1.5, 6.3.5.1
   ATP + Deamino-NAD+ + Ammonium -> AMP + H+ + NAD+ + Diphosphate  (cytosol)
   Genes: g.213837.CDS.5384

7. NAD Synthase (Glutamine-Hydrolysing), EC 6.3.5.1
   ATP + Deamino-NAD+ + L-glutamine + H2O -> AMP + L-glutamate(1-) + H+ + NAD+ + Diphosphate  (cytosol)

8. Nicotinate-nucleotide dimethylbenzimidazole phosphoribosyltransferase, EC 2.4.2.21
   5,6-Dimethylbenzimidazole + Nicotinate D-ribonucleotide -> N1-(5-Phospho-alpha-D-ribosyl)-5,6-dimethylbenzimidazole + H+ + Nicotinate  (cytosol)
   Genes: unknown gene

9. NAPRTase, EC 2.4.2.11
   H+ + Nicotinate + 5-Phospho-alpha-D-ribose 1-diphosphate -> Nicotinate D-ribonucleotide + Diphosphate  (cytosol)
   Genes: g.213837.CDS.907 or g.213837.CDS.4780

10. Nicotinate D-Ribonucleotide Phosphohydrolase, EC 3.1.3.-, 3.1.3.5
   H2O + Nicotinate D-ribonucleotide -> Nicotinate D-ribonucleoside + phosphate  (cytosol)
   Genes: g.213837.CDS.3560 or g.213837.CDS.2993

11. nucleotide phosphatase, EC 2.4.2.1
   H+ + Nicotinate + alpha-D-Ribose 1-phosphate <-> Nicotinate D-ribonucleoside + phosphate  (cytosol)
   Genes: g.213837.CDS.73 or g.213837.CDS.2696 or g.213837.CDS.2737

12. L-aspartate oxidase, EC 1.4.3.16
   L-aspartate(1-) + O2 -> Hydrogen peroxide + H+ + Iminoaspartate  (cytosol)
   Genes: g.213837.CDS.5417

13. NAD Kinase, EC 2.7.1.23
   ATP + NAD+ -> ADP + H+ + NADP+  (cytosol)
   Genes: g.213837.CDS.4484 or g.213837.CDS.5650

14. NAD kinase (dTTP), EC 2.7.1.23
   dTTP + NAD+ -> dTDP + H+ + NADP+  (cytosol)
   Genes: g.213837.CDS.4484 or g.213837.CDS.5650

15. nicotinamide-nucleotide adenylyltransferase, EC 2.7.7.1, 2.7.7.18
   ATP + H+ + NMN -> NAD+ + Diphosphate  (cytosol)
   Genes: g.213837.CDS.2427 or g.213837.CDS.2672

16. NMN phosphatase
   ADP + H+ + NMN -> ATP + N-Ribosylnicotinamide  (cytosol)
   Genes: g.213837.CDS.4812

17. Purine-Nucleoside Phosphorylase, EC 2.4.2, 2.4.2.1
   phosphate + N-Ribosylnicotinamide <-> H+ + Nicotinamide + alpha-D-Ribose 1-phosphate  (cytosol)
   Genes: (g.213837.CDS.73 or g.213837.CDS.2696 or g.213837.CDS.2737) or g.213837.CDS.2737

18. nicotinamidase, EC 3.5.1.19
   H2O + Nicotinamide -> Nicotinate + Ammonium  (cytosol)
   Genes: g.213837.CDS.1375 or g.213837.CDS.1125